filtered-Reactions.tbl (DriesClose/Validation-PaRMMoSaHN): FOLATE-SYN-GS1
Organism: an organism or community that the file does not name
15 reactions and 3 genes.

- H2O + GTP → 2 H+ + Formate + 7,8-Dihydroneopterin 3'-triphosphate in the cytosol. GTP 7,8-8,9-dihydrolase (EC 3.5.4.16), encoded by MAHDIM_06575. KEGG R00424; MetaNetX MNXR100453.
- H2O + Formamidopyrimidine nucleoside triphosphate ⇌ H+ + Formate + 2,5-Diaminopyrimidine nucleoside triphosphate in the cytosol. formamidopyrimidine nucleoside triphosphate amidohydrolase (EC 3.5.4.16), encoded by MAHDIM_06575. MetaNetX MNXR105382.
- 2,5-Diaminopyrimidine nucleoside triphosphate ⇌ 2,5-Diamino-6-(5'-triphosphoryl-3',4'-trihydroxy-2'-oxopentyl)- amino-4-oxopyrimidine in the cytosol. 2,5-Diaminopyrimidine nucleoside triphosphate mutase (EC 3.5.4.16), encoded by MAHDIM_06575. KEGG R05048; MetaNetX MNXR105383.
- 2,5-Diamino-6-(5'-triphosphoryl-3',4'-trihydroxy-2'-oxopentyl)- amino-4-oxopyrimidine → H2O + 7,8-Dihydroneopterin 3'-triphosphate in the cytosol. 2-Amino-4-hydroxy-6-(erythro-1,2,3-trihydroxypropyl) dihydropteridine triphosphate hydrolase (EC 3.5.4.16), encoded by MAHDIM_06575. KEGG R04639; MetaNetX MNXR105370.
- H2O + GTP → H+ + Formamidopyrimidine nucleoside triphosphate in the cytosol. GTP 8,9-hydrolase (EC 3.5.4.16), encoded by MAHDIM_06575. MetaNetX MNXR105308.
- ATP + L-Glutamate + 10-Formyltetrahydrofolate → Phosphate + H+ + ADP + 10-Formyl-THF-L-glutamate in the cytosol. 10-Formyltetrahydrofolate:L-glutamate ligase (ADP-forming) (EC 6.3.2.12), encoded by MAHDIM_06590. MetaNetX MNXR107108.
- ABEE + 6-hydroxymethyl dihydropterin → H2O + Dihydropteroate in the cytosol. 2-amino-4-hydroxy-6-hydroxymethyl-7,8-dihydropteridine:4-aminobenzoate 2-amino-4-hydroxydihydropteridine-6-methenyltransferase (EC 2.5.1.15), no gene assigned. MetaNetX MNXR107926.
- ATP + L-Glutamate + Dihydropteroate → Phosphate + H+ + ADP + Dihydrofolate in the cytosol. 7,8-dihydropteroate:L-glutamate ligase (ADP-forming) (EC 6.3.2.12), encoded by MAHDIM_06590. MetaNetX MNXR97403.
- NAD + Tetrahydrofolate ⇌ H+ + NADH + Dihydrofolate in the cytosol. 5,6,7,8-Tetrahydrofolate:NAD+ oxidoreductase (EC 1.5.1.3, 1.5.1.4), encoded by MAHDIM_06550. KEGG R00936; MetaNetX MNXR97402.
- NADP + Tetrahydrofolate ⇌ H+ + NADPH + Dihydrofolate in the cytosol. 5,6,7,8-Tetrahydrofolate:NADP+ oxidoreductase (EC 1.5.1.3, 1.5.1.4), encoded by MAHDIM_06550. KEGG R00939; MetaNetX MNXR97401.
- NAD + Dihydrofolate ⇌ H+ + NADH + Folate in the cytosol. Dihydrofolate:NAD+ oxidoreductase (EC 1.5.1.3, 1.5.1.4), encoded by MAHDIM_06550. KEGG R02235; MetaNetX MNXR97399.
- H+ + NADPH + Folate → NADP + Dihydrofolate in the cytosol. Dihydrofolate:NADP+ oxidoreductase (EC 1.5.1.3, 1.5.1.4), encoded by MAHDIM_06550. KEGG R02236; MetaNetX MNXR97400.
- 2 H+ + 2 NADPH + Folate → 2 NADP + Tetrahydrofolate in the cytosol. 5,6,7,8-tetrahydrofolate:NADP+ oxidoreductase (EC 1.5.1.3, 1.5.1.4), encoded by MAHDIM_06550. KEGG R00940; MetaNetX MNXR104810.
- 2 H+ + 2 NADH + Folate → 2 NAD + Tetrahydrofolate in the cytosol. 5,6,7,8-Tetrahydrofolate:NAD+ oxidoreductase (EC 1.5.1.3, 1.5.1.4), encoded by MAHDIM_06550. KEGG R00937; MetaNetX MNXR104809.
- ABEE + 2-Amino-4-hydroxy-6-hydroxymethyl-7-8-dihydropteridinediphosphate → PPi + H+ + Dihydropteroate in the cytosol. 2-amino-4-hydroxy-6-hydroxymethyl-7,8-dihydropteridine-diphosphate:4-aminobenzoate 2-amino-4-hydroxydihydropteridine-6-methenyltransferase (EC 2.5.1.15), no gene assigned. MetaNetX MNXR97439.

Genes: MAHDIM_06575, MAHDIM_06550, MAHDIM_06590